Parafilimonas (asaldivar93/cobra): Transport
Organism: an organism or community that the file does not name
122 reactions and 275 genes.
The model file names no subsystems; reactions are grouped by the subsystem or pathway that their identifiers have in BiGG, VMH, KEGG or MetaCyc, so a group may be only a fragment of its pathway.

1. _RXN_16650_Paas
   C6 [cytosol] <=> CPD-17927 [periplasm] + Di trans poly cis Undecaprenyl diphosphate [periplasm]
   Genes: EG10748 or EG10605 or G7322 or G7668

2. _1852_RXN_Paas
   Ubiquinone [intramembrane] + 2 Hydroxidodioxidosulfidosulfate(1-) [cytosol] => Tetrathionate [cytosol] + Ubiquinol [intramembrane]
   Genes: G-9553 or G-9552

3. _DIHYDROOROTATE_DEHYDROGENASE_RXN_Paas
   (S)-Dihydroorotate [cytosol] + Ubiquinone [intramembrane] <=> Ubiquinol [intramembrane] + Orotate [cytosol]
   Genes: EG10807 or AT5G23300

4. _L_LACTDEHYDROGFMN_RXN_Paas
   L-Lactate [cytosol] + Ubiquinone [intramembrane] => Ubiquinol [intramembrane] + Pyruvate [cytosol]
   Genes: EG11963

5. _EX_PYRUVATE_Paas
   PYRUVATE [extracellular] <=> Pyruvate [cytosol]

6. _RXN_20917_Paas
   D-Lactate [cytosol] + Ubiquinone [intramembrane] => Ubiquinol [intramembrane] + Pyruvate [cytosol]

7. _RXN0_6373_Paas
   D-Glucose [cytosol] + Ubiquinone [intramembrane] <=> Ubiquinol [intramembrane] + D Glucono 1 5 lactone [cytosol]
   Genes: EG10369

8. _RXN66_550_Paas
   Ubiquinone [intramembrane] + ETF-Reduced [cytosol] <=> Ubiquinol [intramembrane] + ETF-Oxidized [cytosol] + PROTON cy [cytosol]
   Genes: HS10326

9. _RXN_9558_Paas
   NADH [cytosol] + PROTON cy [cytosol] + a ( 2-trans-11-cis)-octadeca-2,11-dienoyl-[acyl-carrier protein] [cytosol] <=> Cis-octadec-11-enoyl-[acyl-carrier protein] (n-C18:1) [periplasm] + NAD+ [cytosol]
   Genes: EG11528

10. _NICOTINATE_DEHYDROGENASE_RXN_Paas
   Nicotinate [cytosol] + 2 Cytochromes-C-Oxidized [periplasm] + H2O [cytosol] <=> 6-Hydroxynicotinate [cytosol] + 2 PROTON cy [cytosol] + 2 a reduced c-type cytochrome [periplasm]
   Genes: G1G01-4212 or G1G01-4213

11. _CYTOCHROME_C_OXIDASE_RXN_Paas
   8 PROTON cy [cytosol] + O2 [cytosol] + 4 a reduced c-type cytochrome [periplasm] => 4 PROTON pe [periplasm] + 2 H2O [cytosol] + 4 Cytochromes-C-Oxidized [periplasm]
   Genes: G-80517 or G-80518 or G-80513 or G-80514 or G-80515 or G-80516 or AT4G37830 or AT2G47380 or AT3G15640 or AT1G80230 or ATMG00730 or ATMG00160 or ATMG01360 or Q0045 or Q0250 or Q0275 or YGL187C or YNL052W or YHR051W or YMR256C or YLR395C or YDL067C or YLR038C or YGL191W or BSU14920 or BSU14910 or BSU14900 or BSU14890 or HS00026 or HS00027 or HS00028 or HS05494 or HS11312 or HS06090 or HS03462 or HS05010 or HS09158 or HS03606 or HS05498 or HS05077 or HS11040 or HS08711 or G-12464 or G-12465 or G-12466

12. _RXN_2861_Paas
   2 Cytochromes-C-Oxidized [periplasm] + Methanol [periplasm] => 2 a reduced c-type cytochrome [periplasm] + Formaldehyde [cytosol] + 2 PROTON cy [cytosol]
   Genes: G-2982 or G-2981 or G-2984 or G-2983 or G-2988 or G-2987

13. _METHANE_MONOOXYGENASE_RXN_Paas
   Methane [periplasm] + NADH [cytosol] + O2 [cytosol] + PROTON cy [cytosol] => Methanol [cytosol] + NAD+ [cytosol] + H2O [cytosol]
   Genes: G-2923 or G-2922 or G-2921 or G-2924 or G-2925 or G-2926 or G-2932 or G-2931 or G-2930 or G-2929 or G-2928 or G-2927 Closed in the default model.

14. _RXN_19739_Paas
   3'-phosphoadenosine 5'-{3-[(3R)-4-({3-[(2-{[(2E)-4-carboxybut-2-enoyl]sulfanyl}ethyl)amino]-3-oxopropyl}amino)-3-hydroxy-2,2-dimethyl-4-oxobutyl] dihydrogen diphosphate} [cytosol] + PROTON cy [cytosol] + Sodium [cytosol] => CO2 [cytosol] + Crotonoyl-CoA [cytosol] + Sodium [periplasm]
   Genes: G-637 or G-636 or G-635 or G-634

15. _NADH_DEHYDROG_A_RXN_Paas
   Ubiquinone [intramembrane] + NADH [cytosol] + 5 PROTON cy [cytosol] <=> NAD+ [cytosol] + Ubiquinol [intramembrane] + 4 PROTON pe [periplasm]
   Genes: AT4G20150 or AT2G31490 or AT2G27730 or AT2G42310 or AT3G57785 or AT5G63510 or AT3G48680 or AT1G47260 or AT5G66510 or AT3G47930 or ATMG00516 or ATMG01120 or ATMG00665 or ATMG00513 or ATMG00060 or ATMG00510 or AT1G49140 or ATMG00070 or AT5G52840 or AT3G08610 or AT2G47690 or AT4G16450 or AT2G02050 or AT3G12260 or AT3G03100 or AT2G33220 or AT5G67590 or AT5G11770 or AT1G79010 or AT4G02580 or AT2G20360 or AT5G08530 or AT5G37510 or SYNPCC7942_1743 or SYNPCC7942_1344 or SYNPCC7942_1182 or SYNPCC7942_1181 or SYNPCC7942_1982 or SYNPCC7942_2234 or SYNPCC7942_0413 or SYNPCC7942_1345 or SYNPCC7942_1346 or SYNPCC7942_1180 or SYNPCC7942_1415 or SYNPCC7942_1343 or SYNPCC7942_1976 or SYNPCC7942_1977 or SYNPCC7942_2092 or SYNPCC7942_2091 or SYNPCC7942_2093 or SYNPCC7942_2094 or HS08459 or HS11253 or HS09641 or HS03332 or HS03864 or HS07258 or HS09799 or HS09048 or G66-32694 or HS08339 or HS00422 or HS00036 or HS00035 or HS00034 or HS00033 or HS00032 or HS00031 or HS00030 or HS00112 or HS05364 or HS03370 or HS16402 or HS05385 or HS06589 or HS04297 or HS09632 or HS00037 or HS05206 or G66-33023 or HS10204 or HS05539 or HS04875 or HS14193 or HS06786 or HS07466 or HS09335 or HS01908 or HS09208 or HS06175 or HS00843 or HS04271 or HS01679 or HS09306 or HS03223 or HS07729 or EG12083 or EG12084 or EG12086 or EG11774 or EG12087 or EG12089 or EG12093 or EG11773 or EG12092 or EG12091 or EG12090 or EG12088 or EG12082

16. _ATP_cy_syn_Paas
   ADP [cytosol] + Phosphate [cytosol] + 4 PROTON pe [periplasm] => ATP [cytosol] + H2O [cytosol] + 3 PROTON cy [cytosol]

17. _TRANS_RXN0_226_Paas
   PROTON pe [periplasm] + N-(N-acetyl-4-O-(2-(acetylamino)-2-deoxy-beta-D-glucopyranosyl)-1,6-anhydro-beta-muramoyl)-L-alanyl-D-gamma-glutamyl-(6R)-6-carboxy-L-lysyl-D-alanine [periplasm] <=> PROTON cy [cytosol] + N-(N-acetyl-4-O-(2-(acetylamino)-2-deoxy-beta-D-glucopyranosyl)-1,6-anhydro-beta-muramoyl)-L-alanyl-D-gamma-glutamyl-(6R)-6-carboxy-L-lysyl-D-alanine [cytosol]
   Genes: EG12183

18. _EX_Pi_Paas
   PROTON pe [periplasm] + Phosphate [extracellular] => PROTON cy [cytosol] + Phosphate [cytosol]

19. _EX_FE_2_Paas
   Fe2+ [extracellular] + PROTON pe [periplasm] => Fe2+ [cytosol] + PROTON cy [cytosol]

20. _EX_NA__Paas
   Sodium [extracellular] + PROTON pe [periplasm] => Sodium [cytosol] + PROTON cy [cytosol]

21. _EX_MG_2_Paas
   Magnesium [extracellular] + PROTON pe [periplasm] => Magnesium [cytosol] + PROTON cy [cytosol]

22. _EX_CO_2_Paas
   Co2+ [extracellular] + PROTON pe [periplasm] => Co2+ [cytosol] + PROTON cy [cytosol]

23. _EX_CL__Paas
   Chloride [extracellular] + PROTON pe [periplasm] => Chloride [cytosol] + PROTON cy [cytosol]

24. _SULFITE_DEHYDROGENASE_RXN_Paas
   2 Cytochromes-C-Oxidized [periplasm] + Sulfite [cytosol] + H2O [cytosol] => 2 a reduced c-type cytochrome [periplasm] + 2 PROTON cy [cytosol] + Sulfate [cytosol]
   Genes: G-9518 or G-9517

25. _HAONITRO_RXN_Paas
   Hydroxylamine [cytosol] + H2O [cytosol] + 4 Cytochromes-C-Oxidized [periplasm] => 4 a reduced c-type cytochrome [periplasm] + 5 PROTON cy [cytosol] + Nitrite [cytosol]
   Genes: G-17991 or G-3842 or G-3841 or G-15259 or G-15258 or G-2864

26. _TRANS_RXN0_239_Paas
   Nitrate [periplasm] + Nitrite [cytosol] <=> Nitrate [cytosol] + Nitrite [periplasm]
   Genes: EG10642 or EG12153

27. _RXN_11236_Paas
   Nitrate [cytosol] + Ubiquinol [intramembrane] => Ubiquinone [intramembrane] + Nitrite [cytosol] + H2O [cytosol]
   Genes: G-252 or G-251 or G-10240 Closed in the default model.

28. _11022_RXN_Paas
   2 Cytochromes-C-Oxidized [periplasm] + Ubiquinol [intramembrane] => Ubiquinone [intramembrane] + 2 a reduced c-type cytochrome [periplasm] + 4 PROTON pe [periplasm]
   Genes: GQT-5779 or GQT-5777 or GQT-5778 or GQT-5776 or AT3G02090 or AT1G51980 or AT5G13430 or AT3G27240 or ATMG00220 or G-15262 or G3O-31243 or HS00029 or HS11349 or HS09867 or HS00277 or HS06753 or HS10708 or HS08128 or HS09077 or HS15855 or HS05111

29. _EX_CH4_Paas
   Methane [extracellular] <=> Methane [periplasm]

30. _RXN_12219_Paas
   Methane [periplasm] + Ubiquinol [intramembrane] + O2 [cytosol] => Ubiquinone [intramembrane] + Methanol [periplasm] + H2O [periplasm]
   Genes: G-2941 or G-2943 or G-2945 Closed in the default model.

31. _EX_METOH_1_Paas
   Methanol [periplasm] => Methanol [cytosol] Closed in the default model.

32. _EX_METOH_Paas
   Methanol [extracellular] => Methanol [periplasm] Closed in the default model.

33. _EX_O2_Paas
   O2 [extracellular] <=> O2 [cytosol]

34. _EX_NO3_1_Paas
   Nitrate [extracellular] <=> Nitrate [periplasm]

35. _EX_NO3_Paas
   Nitrate [periplasm] + ATP [cytosol] + H2O [cytosol] => Nitrate [cytosol] + ADP [cytosol] + Phosphate [cytosol] + PROTON cy [cytosol]

36. _EX_SO4_Paas
   Sulfate [extracellular] + ATP [cytosol] + H2O [cytosol] => Sulfate [cytosol] + ADP [cytosol] + Phosphate [cytosol] + PROTON cy [cytosol]

37. _DALA_Paas
   D-Alanine [periplasm] <=> D-Alanine [cytosol]

38. _starch_Paas
   cyclodextrin [extracellular] <=> cyclodextrin [cytosol]

39. _TRANS_RXN_161_Paas
   Hpr-pi-phospho-L-histidines [cytosol] + Galactitol [periplasm] => Galactitol 1-phosphate [cytosol] + Hpr-Histidine [cytosol]
   Genes: EG12414 or EG12415 or EG12416

40. _RXN_18028_Paas
   Teichoic-P-Gro-Glc [cytosol] + ATP [cytosol] + H2O [cytosol] => Teichoic-P-Gro-Glc [periplasm] + ADP [cytosol] + Phosphate [cytosol] + PROTON cy [cytosol]
   Genes: BSU35710 or BSU35700

41. _6_3_2_16_RXN_Paas
   1-Phosphatidyl-2-O-D-Ala-Glycerol [periplasm] + Teichoic-P-Gro-Glc [periplasm] <=> 4-O-[{2-D-alanyl-(2R)-glycerophospho}n-((2R)-glycerylphospho)]-N-acetyl-beta-D-mannosaminyl-(1->4)-N-acetyl-alpha-D-glucosaminyl-diphospho-ditrans,octacis-undecaprenol [periplasm] + 1,2-diacyl-sn-glycero-3-phospho-(1'-sn-glycerol) [cytosol]
   Genes: BSU38510

42. _TEICHOICSYN8_RXN_Paas
   C6 [cytosol] + 4-O-[{2-D-alanyl-(2R)-glycerophospho}n-((2R)-glycerylphospho)]-N-acetyl-beta-D-mannosaminyl-(1->4)-N-acetyl-alpha-D-glucosaminyl-diphospho-ditrans,octacis-undecaprenol [periplasm] + H2O [periplasm] => (2Z,6Z,10Z,14Z,18Z,22Z,26Z,30Z,34E,38E)-3,7,11,15,19,23,27,31,35,39,43-undecamethyltetratetraconta-2,6,10,14,18,22,26,30,34,38,42-undecaen-1-yl phosphate [cytosol] + Gro-P-Teichoic-peptidoglycan [periplasm] + 2 PROTON pe [periplasm] + Di trans poly cis Undecaprenyl diphosphate [periplasm]
   Genes: BSU35840 or BSU35650 or BSU35520

43. _RXN_18013_Paas
   D-Ala-DltC [cytosol] + 1,2-diacyl-sn-glycero-3-phospho-(1'-sn-glycerol) [cytosol] => 1-Phosphatidyl-2-O-D-Ala-Glycerol [periplasm] + D-alanine-carrier-protein [cytosol]
   Genes: G-44675 or BSU38530 or G-44692 or G-44722

44. _RXN1G_474_Paas
   ATP [cytosol] + CPD1G-1354 [cytosol] + H2O [cytosol] => ADP [cytosol] + CPD1G-1354 [periplasm] + Phosphate [cytosol] + PROTON cy [cytosol]
   Genes: G185E-5445

45. _RXN1G_473_Paas
   ATP [cytosol] + CPD1G-1353 [cytosol] + H2O [cytosol] => ADP [cytosol] + CPD1G-1353 [periplasm] + Phosphate [cytosol] + PROTON cy [cytosol]
   Genes: G185E-5445

46. _RXN1G_472_Paas
   ATP [cytosol] + CPD1G-1346 [cytosol] + H2O [cytosol] => ADP [cytosol] + CPD1G-1346 [periplasm] + Phosphate [cytosol] + PROTON cy [cytosol]
   Genes: G185E-5445

47. _RXN1G_470_Paas
   ATP [cytosol] + CPD1G-1345 [cytosol] + H2O [cytosol] => ADP [cytosol] + CPD1G-1345 [periplasm] + Phosphate [cytosol] + PROTON cy [cytosol]
   Genes: G185E-5445

48. _RXN1G_137_Paas
   ATP [cytosol] + CPD1G-1344 [cytosol] + H2O [cytosol] => ADP [cytosol] + CPD1G-1344 [periplasm] + Phosphate [cytosol] + PROTON cy [cytosol]
   Genes: G185E-5445

49. _EX_L_ALPHA_ALANINE_Paas
   L-ALPHA-ALANINE [extracellular] <=> L-Alanine [cytosol]

50. _EX_ARG_Paas
   ARG [extracellular] <=> L-Arginine [cytosol]

51. _EX_ASN_Paas
   ASN [extracellular] <=> L-Asparagine [cytosol]

52. _EX_L_ASPARTATE_Paas
   L-ASPARTATE [extracellular] <=> 1-deoxy-1-(N6-lysino)-D-fructose [cytosol]

53. _EX_CYS_Paas
   CYS [extracellular] <=> L-Cysteine [cytosol]

54. _EX_GLT_Paas
   GLT [extracellular] <=> L-Glutamate [cytosol]

55. _EX_GLN_Paas
   GLN [extracellular] <=> L-Glutamine [cytosol]

56. _EX_HIS_Paas
   HIS [extracellular] <=> L-Histidine [cytosol]

57. _EX_GLY_Paas
   GLY [extracellular] <=> Glycine [cytosol]

58. _GLY_Paas
   Glycine [cytosol] <=> Glycine [periplasm]

59. _EX_ILE_Paas
   ILE [extracellular] <=> L-Isoleucine [cytosol]

60. _EX_LEU_Paas
   LEU [extracellular] <=> L-Leucine [cytosol]

61. _EX_LYS_Paas
   LYS [extracellular] <=> L-Lysine [cytosol]

62. _EX_PHE_Paas
   PHE [extracellular] <=> L-Phenylalanine [cytosol]

63. _EX_PRO_Paas
   PRO [extracellular] <=> L-Proline [cytosol]

64. _EX_SER_Paas
   SER [extracellular] <=> L-Serine [cytosol]

65. _EX_THR_Paas
   THR [extracellular] <=> L-Threonine [cytosol]

66. _EX_TRP_Paas
   TRP [extracellular] <=> L-Tryptophan [cytosol]

67. _EX_TYR_Paas
   TYR [extracellular] <=> L-Tyrosine [cytosol]

68. _EX_VAL_Paas
   VAL [extracellular] <=> L-Valine [cytosol]

69. _EX_RIBOSE_5P_Paas
   RIBOSE-5P [extracellular] <=> D-Ribose 5-phosphate [cytosol]

70. _EX_FRUCTOSE_16_DIPHOSPHATE_Paas
   FRUCTOSE-16-DIPHOSPHATE [extracellular] <=> 1,6-di-O-phosphono-beta-D-fructofuranose [cytosol]

71. _EX_FRUCTOSE_6P_Paas
   FRUCTOSE-6P [extracellular] <=> Beta-D-Fructose 6-phosphate [cytosol]

72. _EX_GAP_Paas
   GAP [extracellular] <=> Glyceraldehyde 3-phosphate [cytosol]

73. _EX_CPD_2961_Paas
   CPD-2961 [extracellular] <=> 6-Phospho-D-gluconate [cytosol]

74. _EX_2_KETO_3_DEOXY_6_P_GLUCONATE_Paas
   2-KETO-3-DEOXY-6-P-GLUCONATE [extracellular] <=> 2-Dehydro-3-deoxy-D-gluconate 6-phosphate [cytosol]

75. _EX_G3P_Paas
   G3P [extracellular] <=> 3-Phospho-D-glycerate [cytosol]

76. _EX_PHOSPHO_ENOL_PYRUVATE_Paas
   PHOSPHO-ENOL-PYRUVATE [extracellular] <=> Phosphoenolpyruvate [cytosol]

77. _EX_ACETYL_COA_Paas
   ACETYL-COA [extracellular] <=> Acetyl-CoA [cytosol]

78. _EX_SUC_Paas
   SUC [extracellular] <=> Succinate [cytosol]

79. _R601_RXN_Paas
   Fumarate [cytosol] + Menaquinol [intramembrane] <=> Menaquinone [intramembrane] + Succinate [cytosol]
   Genes: EG10330 or EG10331 or EG10332 or EG10333 or HP0193 or HP0192 or HP0191

80. _RXNI_3_Paas
   L-Malate [cytosol] + Menaquinone [intramembrane] => Menaquinol [intramembrane] + Oxaloacetate [cytosol]
   Genes: HP0086

81. _EX_Menaquinols_Paas
   Menaquinols [extracellular] <=> Menaquinol [intramembrane]

82. _RXN0_6259_Paas
   3 Menaquinone [intramembrane] + Protoporphyrinogen IX [cytosol] => Protoporphyrin [cytosol] + 3 Menaquinol [intramembrane]
   Genes: EG11485

83. _SUCCINATE_DEHYDROGENASE_UBIQUINONE_RXN_Paas
   Succinate [cytosol] + Ubiquinone [intramembrane] => Ubiquinol [intramembrane] + Fumarate [cytosol]
   Genes: EG10934 or EG10933 or EG10932 or EG10931 or YDR178W or YKL141W or YKL148C or YLL041C or HS04095 or HS01106 or HS07690 or HS07014 or AT5G66760 or AT5G40650 or AT5G09600 or AT4G32210 or AT2G46505 or AT1G47420 or AT1G08480 or AT5G62575 or AT3G47833 or AT2G46390

84. _EX_FUM_Paas
   FUM [extracellular] <=> Fumarate [cytosol]

85. _EX_MAL_Paas
   MAL [extracellular] <=> L-Malate [cytosol]

86. _MALATE_DEHYDROGENASE_ACCEPTOR_RXN_Paas
   L-Malate [cytosol] + Ubiquinone [intramembrane] => Ubiquinol [intramembrane] + Oxaloacetate [cytosol]
   Genes: EG12069

87. _EX_CIT_Paas
   CIT [extracellular] <=> Citrate [cytosol]

88. _EX_GLYCERATE_Paas
   GLYCERATE [extracellular] <=> (R)-Glycerate [cytosol]

89. _EX_PPI_Paas
   PPI [extracellular] <=> Diphosphate [cytosol]

90. _EX_THIAMINE_PYROPHOSPHATE_Paas
   THIAMINE-PYROPHOSPHATE [extracellular] <=> Thiamine diphosphate [cytosol]

91. _EX_RIBOFLAVIN_Paas
   RIBOFLAVIN [extracellular] <=> Riboflavin [cytosol]

92. _EX_ADENOSYLCOBALAMIN_Paas
   ADENOSYLCOBALAMIN [extracellular] <=> Adenosylcobalamin [cytosol]

93. _EX_Ubiquinols_Paas
   Ubiquinols [extracellular] <=> Ubiquinol [intramembrane]

94. _EX_CO_A_Paas
   CO-A [extracellular] <=> CoA [cytosol]

95. _EX_FMN_Paas
   FMN [extracellular] <=> FMN [cytosol]

96. _EX_10_FORMYL_THF_Paas
   10-FORMYL-THF [extracellular] <=> 10-Formyltetrahydrofolate [cytosol]

97. _EX_FAD_Paas
   FAD [extracellular] <=> FAD [cytosol]

98. _EX_GLUTATHIONE_Paas
   GLUTATHIONE [extracellular] <=> Reduced glutathione [cytosol]

99. _EX_2_OCTAPRENYLPHENOL_Paas
   2-OCTAPRENYLPHENOL [extracellular] <=> 2-Octaprenylphenol [cytosol]

100. _EX_METHYLENE_THF_Paas
   METHYLENE-THF [extracellular] <=> 5,10-Methylenetetrahydrofolate [cytosol]

101. _EX_PYRIDOXAL_PHOSPHATE_Paas
   PYRIDOXAL_PHOSPHATE [extracellular] <=> Pyridoxal 5'-phosphate [cytosol]

102. _EX_S_ADENOSYLMETHIONINE_Paas
   S-ADENOSYLMETHIONINE [extracellular] <=> (S)-S-adenosyl-L-methionine [cytosol]

103. _ADOMET_DMK_METHYLTRANSFER_RXN_Paas
   2-Demethylmenaquinol 8 [cytosol] + (S)-S-adenosyl-L-methionine [cytosol] => S-Adenosyl-L-homocysteine [cytosol] + PROTON cy [cytosol] + Menaquinol [intramembrane]
   Genes: EG11473

104. _DHHB_MELTRANSFER_RXN_Paas
   2-Octaprenyl-3-methyl-5-hydroxy-6-methoxy-1,4-benzoquinol [cytosol] + (S)-S-adenosyl-L-methionine [cytosol] => S-Adenosyl-L-homocysteine [cytosol] + Ubiquinol [intramembrane] + PROTON cy [cytosol]

105. _EX_THF_Paas
   THF [extracellular] <=> 5,6,7,8-Tetrahydrofolate [cytosol]

106. _EX_PROTOHEME_Paas
   PROTOHEME [extracellular] <=> Protoheme [cytosol]

107. _EX_GDP_MANNOSE_Paas
   GDP-MANNOSE [extracellular] <=> GDP-D-mannose [cytosol]

108. _EX_Glycogens_Paas
   Glycogens [extracellular] <=> Glycogen [cytosol]

109. _EX_SUCROSE_Paas
   SUCROSE [extracellular] <=> Sucrose [cytosol]

110. _EX_NITROGEN_MOLECULE_Paas
   NITROGEN-MOLECULE [extracellular] <=> Nitrogen [periplasm]

111. _EX_HYDROGEN_MOLECULE_Paas
   HYDROGEN-MOLECULE [extracellular] <=> H2 [cytosol]

112. _EX_ETOH_Paas
   ETOH [extracellular] <=> Ethanol [cytosol]

113. _EX_PROPIONATE_Paas
   PROPIONATE [extracellular] <=> CH3-CH2-COO(-) [cytosol]

114. _EX_PROPANE_1_2_DIOL_Paas
   PROPANE-1-2-DIOL [extracellular] <=> (S)-Propane-1,2-diol [cytosol]

115. _EX_CPD_10353_Paas
   CPD-10353 [extracellular] <=> R Acetoin [cytosol]

116. _EX_BUTANEDIOL_Paas
   BUTANEDIOL [extracellular] <=> (2R,3R)-butane-2,3-diol [cytosol]

117. _EX_FORMATE_Paas
   FORMATE [extracellular] <=> Formate [cytosol]

118. _EX_CARBON_DIOXIDE_Paas
   CARBON-DIOXIDE [extracellular] <=> CO2 [cytosol]

119. _EX_ACET_Paas
   ACET [extracellular] <=> Acetate [cytosol]

120. _EX_CARBON_MONOXIDE_Paas
   CARBON-MONOXIDE [extracellular] <=> Carbon monoxide [cytosol]

121. _EX_PUTRESCINE_Paas
   PUTRESCINE [extracellular] <=> Putrescine [cytosol]

122. _EX_Poly_Hydroxybutyrate_Paas
   Poly-Hydroxybutyrate [extracellular] <=> PHB [cytosol]